1-butanol autotrophic biosynthesis (engineered) in an organism or community that the file does not name
Subsystem of output_orthofinder_from_sf301 (PaulineGHG/aucomana), a genome-scale metabolic model of an organism or community that the file does not name. It holds 5 reactions and 7 genes.

1. enolase (2PGADEHYDRAT-RXN)
   2-phospho-D-glycerate <=> H2O + phosphoenolpyruvate  (cytosol)
   Genes: EcHS_A2923

2. pyruvate kinase I (PEPDEPHOS-RXN)
   H+ + phosphoenolpyruvate + ADP => ATP + pyruvate  (cytosol)
   Genes: (EcHS_A1947) or (EcHS_A1757)

3. pyruvate dehydrogenase (d (PYRUVDEH-RXN)
   pyruvate + coenzyme A + NAD+ => acetyl-CoA + CO2 + NADH  (cytosol)
   Genes: (EcHS_A0119) or (EcHS_A0118)

4. putative 2,3-bisphosphoglycerate-independent phosphoglycerate mutase (3PGAREARR-RXN)
   2-phospho-D-glycerate <=> 3-phospho-D-glycerate  (cytosol)
   Genes: EcHS_A3824

5. phosphoglycerate kinase (PHOSGLYPHOS-RXN)
   3-phospho-D-glycerate + ATP <=> 3-phospho-D-glyceroyl phosphate + ADP  (cytosol)
   Genes: EcHS_A3084